Model Exported from COBRA Toolbox (emilpaulitz/PCM): MetaCyc:L-phenylalanine biosynthesis II
Organism: an organism or community that the file does not name
4 reactions and 7 genes.

- Chorismate <=> Prephenate in the chloroplast. Chorismate pyruvatemutase (EC 5.4.99.5), encoded by ATTsu_0_3G38100. Rhea 13897, 13898; KEGG R01715; MetaNetX MNXR153200.
- alpha-Ketoglutarate, 2-Oxoglutarate + Arogenate <=> Glutamate + Prephenate in the chloroplast. L-arogenate:2-oxoglutarate aminotransferase (EC 2.6.1.79), encoded by ATTsu_0_2G22060. Rhea 22880, 22881; KEGG R07276; MetaNetX MNXR149850.
- Oxaloacetate + Arogenate <=> Aspartate + Prephenate in the chloroplast. L-arogenate:2-oxoglutarate aminotransferase (EC 2.6.1.57, 2.6.1.78), encoded by At2g22250. Rhea 20445, 20446; KEGG R01731; MetaNetX MNXR147400. Imported from aragem model, gpr from Uniprot
- H+, proton + Arogenate => H2O, water + CO2, carbon dioxide + Phenylalanine in the chloroplast. AGN dehydratase (EC 4.2.1.91), encoded by ATTsu_0_1G17090 or ATTsu_0_2G27260 or ATTsu_0_3G17000 or ATTsu_0_5G29530. Rhea 12536, 12537; KEGG R00691; MetaNetX MNXR95958.

Genes: ATTsu_0_3G38100, ATTsu_0_2G22060, ATTsu_0_1G17090, ATTsu_0_2G27260, ATTsu_0_3G17000, ATTsu_0_5G29530, At2g22250